Metabolic pathways - Citrobacter sedlakii (part 4 of 10)
KEGG pathway csed01100
Organism: Citrobacter sedlakii (Prokaryotes > Bacteria > Enterobacteria > Citrobacter)
Projected from a reference pathway through KEGG orthologs, so not all of it need apply to this organism.

Tryptophan biosynthesis, chorismate => tryptophan (module M00023, complete in this genome):
5. Indoleglycerol phosphate <=> L-Tryptophan. L-Serine + Indoleglycerol phosphate <=> L-Tryptophan + D-Glyceraldehyde 3-phosphate + H2O (R02722, EC 4.2.1.20). Catalysed by tryptophan synthase alpha chain: trpA (JY391_10295); tryptophan synthase beta chain: trpB (JY391_10300).

De novo pyrimidine biosynthesis, glutamine (+ PRPP) => UMP (module M00051, complete in this genome):
1. L-Glutamine <=> Carbamoyl phosphate. 2 ATP + L-Glutamine + HCO3- + H2O <=> 2 ADP + Orthophosphate + L-Glutamate + Carbamoyl phosphate (R00575, EC 6.3.5.5). Catalysed by carbamoyl-phosphate synthase large subunit: carB (JY391_18165); carbamoyl-phosphate synthase small subunit: carA (JY391_18170).
2. Carbamoyl phosphate <=> N-Carbamoyl-L-aspartate. Carbamoyl phosphate + L-Aspartate <=> Orthophosphate + N-Carbamoyl-L-aspartate (R01397, EC 2.1.3.2). Catalysed by aspartate carbamoyltransferase catalytic subunit: pyrB (JY391_19485); aspartate carbamoyltransferase regulatory subunit: pyrI (JY391_19490).
3. N-Carbamoyl-L-aspartate <=> (S)-Dihydroorotate. (S)-Dihydroorotate + H2O <=> N-Carbamoyl-L-aspartate (R01993, EC 3.5.2.3). Catalysed by dihydroorotase: pyrC (JY391_09645), JY391_19555.
4. (S)-Dihydroorotate <=> Orotate. (S)-Dihydroorotate + Quinone <=> Orotate + Hydroquinone (R01868, EC 1.3.5.2). Catalysed by dihydroorotate dehydrogenase: pyrD (JY391_13530).
5. Orotate + 5-Phospho-alpha-D-ribose 1-diphosphate <=> Orotidine 5'-phosphate. Orotidine 5'-phosphate + Diphosphate <=> Orotate + 5-Phospho-alpha-D-ribose 1-diphosphate (R01870, EC 2.4.2.10). Catalysed by orotate phosphoribosyltransferase: pyrE (JY391_00500).
6. Orotidine 5'-phosphate <=> UMP. Orotidine 5'-phosphate <=> UMP + CO2 (R00965, EC 4.1.1.23). Catalysed by orotidine-5'-phosphate decarboxylase: pyrF (JY391_10405).

Glyoxylate cycle (module M00012, complete in this genome):
1. Acetyl-CoA + Oxaloacetate <=> Citrate. Reaction R00351 (JY391_14835, prpC), as in step 1 of module M00009.
2. Citrate <=> cis-Aconitate. Reaction R01325 (acnB, acnA), as in step 2 of module M00009.
3. cis-Aconitate <=> Isocitrate. Reaction R01900 (acnB, acnA), as in step 2 of module M00009.
4. Isocitrate <=> Glyoxylate. Isocitrate <=> Succinate + Glyoxylate (R00479, EC 4.1.3.1). Catalysed by isocitrate/methylisocitrate lyase: aceA.
5. Acetyl-CoA + Glyoxylate <=> (S)-Malate. (S)-Malate + CoA <=> Acetyl-CoA + H2O + Glyoxylate (R00472, EC 2.3.3.9). Catalysed by malate synthase: aceB (JY391_20995).
6. (S)-Malate <=> Oxaloacetate. Reaction R00342 (mdh), as in step 10 of module M00009.

Trans-cinnamate degradation, trans-cinnamate => acetyl-CoA (module M00545, complete in this genome):
1. trans-Cinnamate <=> cis-3-(3-Carboxyethenyl)-3,5-cyclohexadiene-1,2-diol. Reaction R06783. No gene is listed for this step.
2. cis-3-(3-Carboxyethenyl)-3,5-cyclohexadiene-1,2-diol <=> trans-2,3-Dihydroxycinnamate. Reaction R06785. No gene is listed for this step.
3. From the substrate of step 1: trans-Cinnamate <=> trans-3-Hydroxycinnamate. Reaction R06781. No gene is listed for this step.
4. trans-3-Hydroxycinnamate <=> trans-2,3-Dihydroxycinnamate. trans-3-Hydroxycinnamate + Oxygen + NADH + H+ <=> trans-2,3-Dihydroxycinnamate + H2O + NAD+ (R06787, EC 1.14.13.127). Catalysed by 3-(3-hydroxy-phenyl)propionate hydroxylase: JY391_16915.
5. trans-2,3-Dihydroxycinnamate <=> 2-Hydroxy-6-ketononatrienedioate. trans-2,3-Dihydroxycinnamate + Oxygen <=> 2-Hydroxy-6-ketononatrienedioate (R06788, EC 1.13.11.16). Catalysed by 2,3-dihydroxyphenylpropionate 1,2-dioxygenase: mhpB (JY391_16910).
6. 2-Hydroxy-6-ketononatrienedioate <=> 2-Hydroxy-2,4-pentadienoate. 2-Hydroxy-6-ketononatrienedioate + H2O <=> 2-Hydroxy-2,4-pentadienoate + Fumarate (R06789, EC 3.7.1.14). Catalysed by 2-hydroxy-6-oxonona-2,4-dienedioate hydrolase: JY391_16905.
7. 2-Hydroxy-2,4-pentadienoate <=> 4-Hydroxy-2-oxopentanoate. 2-Hydroxy-2,4-pentadienoate + H2O <=> 4-Hydroxy-2-oxopentanoate (R02601, EC 4.2.1.80). Catalysed by 2-keto-4-pentenoate hydratase: mhpD (JY391_16900).
8. 4-Hydroxy-2-oxopentanoate <=> Acetaldehyde. Acetaldehyde + Pyruvate <=> 4-Hydroxy-2-oxopentanoate (R00750, EC 4.1.3.39). Catalysed by 4-hydroxy 2-oxovalerate aldolase: dmpG (JY391_16890).
9. Acetaldehyde <=> Acetyl-CoA. Acetaldehyde + CoA + NAD+ <=> Acetyl-CoA + NADH + H+ (R00228, EC 1.2.1.10). Catalysed by aldehyde dehydrogenase: JY391_06770; acetaldehyde dehydrogenase / alcohol dehydrogenase: adhE (JY391_10180); acetaldehyde dehydrogenase: JY391_16895.

Trehalose biosynthesis, D-glucose-1P => trehalose (module M00565, complete in this genome):
1. D-Glucose 1-phosphate <=> ADP-glucose. ATP + D-Glucose 1-phosphate <=> Diphosphate + ADP-glucose (R00948, EC 2.7.7.27). Catalysed by glucose-1-phosphate adenylyltransferase: glgC (JY391_01725).
2. ADP-glucose <=> Amylose. ADP-glucose + Amylose <=> ADP + Amylose (R02421, EC 2.4.1.21). Catalysed by starch synthase: glgA (JY391_01730).
3. Amylose <=> Starch (R02110, EC 2.4.1.18). Catalysed by 1,4-alpha-glucan branching enzyme: glgB (JY391_01715).
4. Starch <=> Maltodextrin. Starch + n H2O <=> (n+1) Maltodextrin (R11261, EC 3.2.1.68). Catalysed by isoamylase: glgX (JY391_11240).
5. Maltodextrin <=> 1-alpha-D-[(1->4)-alpha-D-Glucosyl](n-1)-alpha-D-glucopyranoside (R01824, EC 5.4.99.15). Catalysed by (1->4)-alpha-D-glucan 1-alpha-D-glucosylmutase: treY (JY391_11235).
6. 1-alpha-D-[(1->4)-alpha-D-Glucosyl](n-1)-alpha-D-glucopyranoside <=> alpha,alpha-Trehalose. 1-alpha-D-[(1->4)-alpha-D-Glucosyl](n-1)-alpha-D-glucopyranoside + H2O <=> alpha,alpha-Trehalose + Maltodextrin (R11256, EC 3.2.1.141). Catalysed by maltooligosyltrehalose trehalohydrolase: treZ (JY391_11230).

Pyrimidine deoxyribonucleotide biosynthesis, UDP => dTTP (module M00938, complete in this genome):
1. UDP <=> dUDP. Reaction R02018 (nrdE, nrdA, nrdF, nrdB), as in step 7 of module M00053.
2. dUDP <=> dUTP. Reaction R02331 (ndk), as in step 8 of module M00053.
3. dUTP <=> dUMP. dUTP + H2O <=> dUMP + Diphosphate (R02100, EC 3.6.1.23). Catalysed by dUTP diphosphatase: dut (JY391_00510).
4. dUMP <=> dTMP. dUMP + 5,10-Methylenetetrahydrofolate <=> Dihydrofolate + dTMP (R02101, EC 2.1.1.45). Catalysed by thymidylate synthase: thyA (JY391_04355).
5. dTMP <=> dTDP. ATP + dTMP <=> ADP + dTDP (R02094, EC 2.7.4.9). Catalysed by dTMP kinase: JY391_09830.
6. dTDP <=> dTTP. ATP + dTDP <=> ADP + dTTP (R02093, EC 2.7.4.6). Catalysed by nucleoside-diphosphate kinase: ndk.

Adenine ribonucleotide degradation, AMP => Urate (module M00958, complete in this genome):
1. AMP <=> IMP. Reaction R00181. No gene is listed for this step.
2. IMP <=> Inosine. IMP + H2O <=> Inosine + Orthophosphate (R01126, EC 3.1.3.5, 3.1.3.-). Catalysed by 5'-nucleotidase: nagD (JY391_15030); 5'/3'-nucleotidase: surE (JY391_04695); 5'-nucleotidase / UDP-sugar diphosphatase: JY391_16230; GMP/IMP 5'-nucleotidase: yrfG (JY391_01900).
3. From the substrate of step 1: AMP <=> Adenosine. AMP + H2O <=> Adenosine + Orthophosphate (R00183, EC 3.1.3.5). Catalysed by 5'-nucleotidase: nagD; 5'/3'-nucleotidase: surE; 5'-nucleotidase / UDP-sugar diphosphatase: JY391_16230.
4. Adenosine <=> Inosine. Adenosine + H2O <=> Inosine + Ammonia (R01560, EC 3.5.4.4). Catalysed by adenosine deaminase: add (JY391_11680); purine-nucleoside/S-methyl-5'-thioadenosine phosphorylase / adenosine deaminase: pgeF (JY391_05675).
5. Inosine <=> Hypoxanthine. Inosine + Orthophosphate <=> Hypoxanthine + alpha-D-Ribose 1-phosphate (R01863, EC 2.4.2.1). Catalysed by purine-nucleoside phosphorylase: xapA (JY391_06965); purine-nucleoside phosphorylase: deoD (JY391_03710); purine-nucleoside/S-methyl-5'-thioadenosine phosphorylase / adenosine deaminase: pgeF; purine/pyrimidine-nucleoside phosphorylase: ppnP (JY391_16740).
6. Hypoxanthine <=> Xanthine. Hypoxanthine + NAD+ + H2O <=> Xanthine + NADH + H+ (R01768, EC 1.17.1.4). Catalysed by xanthine dehydrogenase YagR molybdenum-binding subunit: JY391_17105; xanthine dehydrogenase YagS FAD-binding subunit: JY391_17100; xanthine dehydrogenase YagT iron-sulfur-binding subunit: paoA (JY391_17095).
7. Xanthine <=> Urate. Xanthine + NAD+ + H2O <=> Urate + NADH + H+ (R02103, EC 1.17.1.4). Catalysed by xanthine dehydrogenase YagR molybdenum-binding subunit: JY391_17105; xanthine dehydrogenase YagS FAD-binding subunit: JY391_17100; xanthine dehydrogenase YagT iron-sulfur-binding subunit: paoA.

Ornithine biosynthesis, glutamate => ornithine (module M00028, complete in this genome):
1. L-Glutamate <=> N-Acetyl-L-glutamate. Acetyl-CoA + L-Glutamate <=> CoA + N-Acetyl-L-glutamate (R00259, EC 2.3.1.1). Catalysed by amino-acid N-acetyltransferase: argA (JY391_04400).
2. N-Acetyl-L-glutamate <=> N-Acetyl-L-glutamate 5-phosphate. ATP + N-Acetyl-L-glutamate <=> ADP + N-Acetyl-L-glutamate 5-phosphate (R02649, EC 2.7.2.8). Catalysed by acetylglutamate kinase: argB (JY391_21280).
3. N-Acetyl-L-glutamate 5-phosphate <=> N-Acetyl-L-glutamate 5-semialdehyde. N-Acetyl-L-glutamate 5-semialdehyde + Orthophosphate + NADP+ <=> N-Acetyl-L-glutamate 5-phosphate + NADPH + H+ (R03443, EC 1.2.1.38). Catalysed by N-acetyl-gamma-glutamyl-phosphate reductase: argC (JY391_21285).
4. N-Acetyl-L-glutamate 5-semialdehyde <=> N-Acetylornithine. N-Acetylornithine + 2-Oxoglutarate <=> N-Acetyl-L-glutamate 5-semialdehyde + L-Glutamate (R02283, EC 2.6.1.11). Catalysed by acetylornithine/N-succinyldiaminopimelate aminotransferase: JY391_02030.
5. N-Acetylornithine <=> L-Ornithine. N-Acetylornithine + H2O <=> Acetate + L-Ornithine (R00669, EC 3.5.1.16). Catalysed by acetylornithine deacetylase: argE (JY391_21290).

Guanine ribonucleotide biosynthesis, IMP => GDP,GTP (module M00050, complete in this genome):
1. IMP <=> Xanthosine 5'-phosphate. IMP + NAD+ + H2O <=> Xanthosine 5'-phosphate + NADH + H+ (R01130, EC 1.1.1.205). Catalysed by IMP dehydrogenase: guaB (JY391_06505).
2. Xanthosine 5'-phosphate <=> GMP. ATP + Xanthosine 5'-phosphate + Ammonia <=> AMP + Diphosphate + GMP (R01230, EC 6.3.5.2). Catalysed by GMP synthase (glutamine-hydrolysing): guaA (JY391_06510), JY391_06895. Alternatively: ATP + Xanthosine 5'-phosphate + L-Glutamine + H2O <=> AMP + Diphosphate + GMP + L-Glutamate (R01231, EC 6.3.5.2). Catalysed by GMP synthase (glutamine-hydrolysing): guaA, JY391_06895.
3. GMP <=> GDP. ATP + GMP <=> ADP + GDP (R00332, EC 2.7.4.8). Catalysed by guanylate kinase: gmk (JY391_00475).
4. GDP <=> GTP. ATP + GDP <=> ADP + GTP (R00330, EC 2.7.4.6). Catalysed by nucleoside-diphosphate kinase: ndk.

Pyrimidine ribonucleotide biosynthesis, UMP => UDP/UTP,CDP/CTP (module M00052, complete in this genome):
1. UMP <=> UDP. ATP + UMP <=> ADP + UDP (R00158, EC 2.7.4.22). Catalysed by uridylate kinase: pyrH (JY391_17480).
2. UDP <=> UTP. ATP + UDP <=> ADP + UTP (R00156, EC 2.7.4.6). Catalysed by nucleoside-diphosphate kinase: ndk.
3. UTP <=> CTP. ATP + UTP + Ammonia <=> ADP + Orthophosphate + CTP (R00571, EC 6.3.4.2). Catalysed by CTP synthase: pyrG (JY391_04595). Alternatively: ATP + UTP + L-Glutamine + H2O <=> ADP + Orthophosphate + CTP + L-Glutamate (R00573, EC 6.3.4.2). Catalysed by CTP synthase: pyrG.
4. CTP <=> CDP. ATP + CDP <=> ADP + CTP (R00570, EC 2.7.4.6). Catalysed by nucleoside-diphosphate kinase: ndk.

Glucuronate degradation, glucuronate => pyruvate + glyceraldehyde-3P (module M00061, complete in this genome):
1. D-Glucuronate <=> D-Fructuronate (R01482, EC 5.3.1.12). Catalysed by glucuronate isomerase: uxaC (JY391_03285).
2. D-Fructuronate <=> D-Mannonate. D-Mannonate + NAD+ <=> D-Fructuronate + NADH + H+ (R02454, EC 1.1.1.57). Catalysed by fructuronate reductase: JY391_11475.
3. D-Mannonate <=> 2-Dehydro-3-deoxy-D-gluconate. D-Mannonate <=> 2-Dehydro-3-deoxy-D-gluconate + H2O (R05606, EC 4.2.1.8). Catalysed by mannonate dehydratase: uxuA (JY391_08020); mannonate dehydratase: rspA (JY391_11485).
4. 2-Dehydro-3-deoxy-D-gluconate <=> 2-Dehydro-3-deoxy-6-phospho-D-gluconate. ATP + 2-Dehydro-3-deoxy-D-gluconate <=> ADP + 2-Dehydro-3-deoxy-6-phospho-D-gluconate (R01541, EC 2.7.1.45). Catalysed by 2-dehydro-3-deoxygluconokinase: JY391_00890, JY391_01045.
5. 2-Dehydro-3-deoxy-6-phospho-D-gluconate <=> Pyruvate + D-Glyceraldehyde 3-phosphate. 2-Dehydro-3-deoxy-6-phospho-D-gluconate <=> D-Glyceraldehyde 3-phosphate + Pyruvate (R05605, EC 4.1.2.14). Catalysed by 2-dehydro-3-deoxyphosphogluconate aldolase / (4S)-4-hydroxy-2-oxoglutarate aldolase: kdgA (JY391_13180); 2-dehydro-3-deoxy-phosphogluconate aldolase: JY391_00275.

ADP-LDmanHep biosynthesis, sedoheptulose-7P => ADP-LDmanHep (module M00064, complete in this genome):
1. Sedoheptulose 7-phosphate <=> D-glycero-beta-D-manno-Heptose 7-phosphate (R05645, EC 5.3.1.28). Catalysed by D-sedoheptulose 7-phosphate isomerase: lpcA (JY391_17240).
2. D-glycero-beta-D-manno-Heptose 7-phosphate <=> D-glycero-beta-D-manno-Heptose 1,7-bisphosphate. ATP + D-glycero-beta-D-manno-Heptose 7-phosphate <=> ADP + D-glycero-beta-D-manno-Heptose 1,7-bisphosphate (R05646, EC 2.7.1.167). Catalysed by D-beta-D-heptose 7-phosphate kinase / D-beta-D-heptose 1-phosphate adenosyltransferase: hldE (JY391_19035).
3. D-glycero-beta-D-manno-Heptose 1,7-bisphosphate <=> D-glycero-beta-D-manno-Heptose 1-phosphate. D-glycero-beta-D-manno-Heptose 1,7-bisphosphate + H2O <=> D-glycero-beta-D-manno-Heptose 1-phosphate + Orthophosphate (R05647, EC 3.1.3.82). Catalysed by D-glycero-D-manno-heptose 1,7-bisphosphate phosphatase: gmhB (JY391_17335).
4. D-glycero-beta-D-manno-Heptose 1-phosphate <=> ADP-D-glycero-beta-D-manno-heptose. ATP + D-glycero-beta-D-manno-Heptose 1-phosphate <=> Diphosphate + ADP-D-glycero-beta-D-manno-heptose (R05644, EC 2.7.7.70). Catalysed by D-beta-D-heptose 7-phosphate kinase / D-beta-D-heptose 1-phosphate adenosyltransferase: hldE.
5. ADP-D-glycero-beta-D-manno-heptose <=> ADP-L-glycero-beta-D-manno-heptose (R05176, EC 5.1.3.20). Catalysed by ADP-L-glycero-D-manno-heptose 6-epimerase: rfaD (JY391_00615).

NAD biosynthesis, aspartate => quinolinate => NAD (module M00115, complete in this genome):
1. L-Aspartate <=> Iminoaspartate. L-Aspartate + Oxygen <=> Iminoaspartate + Hydrogen peroxide (R00481, EC 1.4.3.16). Catalysed by L-aspartate oxidase: nadB (JY391_05765).
2. Iminoaspartate <=> Quinolinate. Quinolinate + 2 H2O + Orthophosphate <=> Iminoaspartate + Glycerone phosphate (R04292, EC 2.5.1.72). Catalysed by quinolinate synthase: nadA (JY391_14635).
3. Quinolinate <=> Nicotinate D-ribonucleotide. Nicotinate D-ribonucleotide + Diphosphate + CO2 <=> Quinolinate + 5-Phospho-alpha-D-ribose 1-diphosphate (R03348, EC 2.4.2.19). Catalysed by nicotinate-nucleotide pyrophosphorylase (carboxylating): nadC (JY391_17795).
4. Nicotinate D-ribonucleotide <=> Deamino-NAD+. ATP + Nicotinate D-ribonucleotide <=> Diphosphate + Deamino-NAD+ (R03005, EC 2.7.7.1, 2.7.7.18). Catalysed by nicotinate-nucleotide adenylyltransferase: nadD (JY391_15155); HTH-type transcriptional regulator, transcriptional repressor of NAD biosynthesis genes: nadR (JY391_03735).
5. Deamino-NAD+ <=> NAD+. ATP + Deamino-NAD+ + Ammonia <=> AMP + Diphosphate + NAD+ (R00189, EC 6.3.1.5). Catalysed by NAD+ synthase: nadE (JY391_12275).

Pantothenate biosynthesis, valine/L-aspartate => pantothenate (module M00119, complete in this genome):
1. L-Valine <=> 3-Methyl-2-oxobutanoic acid. Reaction R01214 (ilvE), as in step 5 of module M00019.
2. 3-Methyl-2-oxobutanoic acid <=> 2-Dehydropantoate. 5,10-Methylenetetrahydrofolate + 3-Methyl-2-oxobutanoic acid + H2O <=> Tetrahydrofolate + 2-Dehydropantoate (R01226, EC 2.1.2.11). Catalysed by 3-methyl-2-oxobutanoate hydroxymethyltransferase: panB (JY391_17640).
3. 2-Dehydropantoate <=> (R)-Pantoate. (R)-Pantoate + NADP+ <=> 2-Dehydropantoate + NADPH + H+ (R02472, EC 1.1.1.169). Catalysed by 2-dehydropantoate 2-reductase: panE (JY391_16545).
4. New starting compound: L-Aspartate <=> beta-Alanine. L-Aspartate <=> beta-Alanine + CO2 (R00489, EC 4.1.1.11). Catalysed by aspartate 1-decarboxylase: panD (JY391_17650).
5. (R)-Pantoate + beta-Alanine <=> Pantothenate. ATP + (R)-Pantoate + beta-Alanine <=> AMP + Diphosphate + Pantothenate (R02473, EC 6.3.2.1). Catalysed by pantoate--beta-alanine ligase: panC (JY391_17645).

Coenzyme A biosynthesis, pantothenate => CoA (module M00120, complete in this genome):
1. Pantothenate <=> D-4'-Phosphopantothenate. ATP + Pantothenate <=> ADP + D-4'-Phosphopantothenate (R03018, EC 2.7.1.33). Catalysed by type I pantothenate kinase: coaA (JY391_21200).
2. D-4'-Phosphopantothenate <=> (R)-4'-Phosphopantothenoyl-L-cysteine. CTP + D-4'-Phosphopantothenate + L-Cysteine <=> CMP + Diphosphate + (R)-4'-Phosphopantothenoyl-L-cysteine (R04231, EC 6.3.2.5). Catalysed by phosphopantothenoylcysteine decarboxylase / phosphopantothenate---cysteine ligase: coaBC (JY391_00515).
3. (R)-4'-Phosphopantothenoyl-L-cysteine <=> Pantetheine 4'-phosphate. (R)-4'-Phosphopantothenoyl-L-cysteine <=> Pantetheine 4'-phosphate + CO2 (R03269, EC 4.1.1.36). Catalysed by phosphopantothenoylcysteine decarboxylase / phosphopantothenate---cysteine ligase: coaBC.
4. Pantetheine 4'-phosphate <=> Dephospho-CoA. ATP + Pantetheine 4'-phosphate <=> Diphosphate + Dephospho-CoA (R03035, EC 2.7.7.3). Catalysed by pantetheine-phosphate adenylyltransferase: coaD (JY391_00540).
5. Dephospho-CoA <=> CoA. ATP + Dephospho-CoA <=> ADP + CoA (R00130, EC 2.7.1.24). Catalysed by dephospho-CoA kinase: coaE (JY391_17820).

Biotin biosynthesis, pimeloyl-ACP/CoA => biotin (module M00123, complete in this genome):
1. Pimeloyl-[acyl-carrier protein] <=> 8-Amino-7-oxononanoate. Pimeloyl-[acyl-carrier protein] + L-Alanine <=> 8-Amino-7-oxononanoate + Acyl-carrier protein + CO2 (R10124, EC 2.3.1.47). Catalysed by 8-amino-7-oxononanoate synthase: bioF (JY391_14480).
2. New starting compound: Pimeloyl-CoA <=> 8-Amino-7-oxononanoate. Pimeloyl-CoA + L-Alanine <=> 8-Amino-7-oxononanoate + CoA + CO2 (R03210, EC 2.3.1.47). Catalysed by 8-amino-7-oxononanoate synthase: bioF.
3. 8-Amino-7-oxononanoate <=> 7,8-Diaminononanoate. S-Adenosyl-L-methionine + 8-Amino-7-oxononanoate <=> S-Adenosyl-4-methylthio-2-oxobutanoate + 7,8-Diaminononanoate (R03231, EC 2.6.1.62). Catalysed by adenosylmethionine---8-amino-7-oxononanoate aminotransferase: bioA (JY391_14490).
4. 7,8-Diaminononanoate <=> Dethiobiotin. ATP + 7,8-Diaminononanoate + CO2 <=> ADP + Orthophosphate + Dethiobiotin (R03182, EC 6.3.3.3). Catalysed by dethiobiotin synthetase: bioD (JY391_11555), bioD (JY391_14470).
5. Dethiobiotin <=> Biotin. Dethiobiotin + Sulfur donor + 2 S-Adenosyl-L-methionine + 2 e- + 2 H+ <=> Biotin + 2 L-Methionine + 2 5'-Deoxyadenosine (R01078, EC 2.8.1.6). Catalysed by biotin synthase: bioB (JY391_14485).

Ascorbate degradation, ascorbate => D-xylulose-5P (module M00550, complete in this genome):
1. Ascorbate <=> L-Ascorbate 6-phosphate. Protein N(pi)-phospho-L-histidine + Ascorbate <=> Protein histidine + L-Ascorbate 6-phosphate (R07671, EC 2.7.1.194). Catalysed by ascorbate PTS system EIIA or EIIAB component: JY391_07345, ulaC (JY391_19805); ascorbate PTS system EIIB component: JY391_07350, JY391_13705, ulaB (JY391_19810); ascorbate PTS system EIIC component: JY391_07355, JY391_13710, ulaA (JY391_19815).
2. L-Ascorbate 6-phosphate <=> 3-Dehydro-L-gulonate 6-phosphate. L-Ascorbate 6-phosphate + H2O <=> 3-Dehydro-L-gulonate 6-phosphate (R07677, EC 3.1.1.-). Catalysed by L-ascorbate 6-phosphate lactonase: ulaG (JY391_19820).
3. 3-Dehydro-L-gulonate 6-phosphate <=> L-Xylulose 5-phosphate. 3-Dehydro-L-gulonate 6-phosphate + H+ <=> L-Xylulose 5-phosphate + CO2 (R07125, EC 4.1.1.85). Catalysed by 3-dehydro-L-gulonate-6-phosphate decarboxylase: ulaD (JY391_19800).
4. L-Xylulose 5-phosphate <=> L-Ribulose 5-phosphate. L-Ribulose 5-phosphate <=> L-Xylulose 5-phosphate (R03244, EC 5.1.3.22). Catalysed by L-ribulose-5-phosphate 3-epimerase: JY391_19795.
5. L-Ribulose 5-phosphate <=> D-Xylulose 5-phosphate (R05850, EC 5.1.3.4). Catalysed by L-ribulose-5-phosphate 4-epimerase: araD (JY391_18025), JY391_19790.

Galactonate degradation, De Ley-Doudoroff pathway, galactonate => glycerate-3P (module M00552, complete in this genome):
1. D-Galactonate <=> 2-Dehydro-3-deoxy-D-galactonate. D-Galactonate <=> 2-Dehydro-3-deoxy-D-galactonate + H2O (R03033, EC 4.2.1.6). Catalysed by galactonate dehydratase: dgoD (JY391_00045).
2. 2-Dehydro-3-deoxy-D-galactonate <=> 2-Dehydro-3-deoxy-6-phospho-D-galactonate. ATP + 2-Dehydro-3-deoxy-D-galactonate <=> ADP + 2-Dehydro-3-deoxy-6-phospho-D-galactonate (R03387, EC 2.7.1.58). Catalysed by 2-dehydro-3-deoxygalactonokinase: JY391_00035.
3. 2-Dehydro-3-deoxy-6-phospho-D-galactonate <=> D-Glyceraldehyde 3-phosphate. 2-Dehydro-3-deoxy-6-phospho-D-galactonate <=> Pyruvate + D-Glyceraldehyde 3-phosphate (R01064, EC 4.1.2.21). Catalysed by 2-dehydro-3-deoxyphosphogalactonate aldolase: JY391_00040.
4. D-Glyceraldehyde 3-phosphate <=> 3-Phospho-D-glyceroyl phosphate. Reaction R01061 (gap, gapA), as in step 6 of module M00001.
5. 3-Phospho-D-glyceroyl phosphate <=> 3-Phospho-D-glycerate. Reaction R01512 (pgk), as in step 7 of module M00001.

Galacturonate degradation, bacteria, galacturonate => pyruvate + glyceraldehyde-3P (module M00631, complete in this genome):
1. D-Galacturonate <=> D-Tagaturonate (R01983, EC 5.3.1.12). Catalysed by glucuronate isomerase: uxaC.
2. D-Tagaturonate <=> D-Altronate. D-Altronate + NAD+ <=> D-Tagaturonate + NADH + H+ (R02555, EC 1.1.1.58). Catalysed by tagaturonate reductase: JY391_11305.
3. D-Altronate <=> 2-Dehydro-3-deoxy-D-gluconate. D-Altronate <=> 2-Dehydro-3-deoxy-D-gluconate + H2O (R01540, EC 4.2.1.7). Catalysed by altronate hydrolase: JY391_03290.
4. 2-Dehydro-3-deoxy-D-gluconate <=> 2-Dehydro-3-deoxy-6-phospho-D-gluconate. Reaction R01541 (JY391_00890, JY391_01045), as in step 4 of module M00061.
5. 2-Dehydro-3-deoxy-6-phospho-D-gluconate <=> Pyruvate + D-Glyceraldehyde 3-phosphate. Reaction R05605 (kdgA, JY391_00275), as in step 5 of module M00061.

Arginine succinyltransferase pathway, arginine => glutamate (module M00879, complete in this genome):
1. L-Arginine <=> N2-Succinyl-L-arginine. Succinyl-CoA + L-Arginine <=> CoA + N2-Succinyl-L-arginine (R00832, EC 2.3.1.109). Catalysed by arginine N-succinyltransferase: astA (JY391_12305).
2. N2-Succinyl-L-arginine <=> N2-Succinyl-L-ornithine. N2-Succinyl-L-arginine + 2 H2O <=> N2-Succinyl-L-ornithine + CO2 + 2 Ammonia (R04189, EC 3.5.3.23). Catalysed by succinylarginine dihydrolase: astB (JY391_12295).
3. N2-Succinyl-L-ornithine <=> N-Succinyl-L-glutamate 5-semialdehyde. N2-Succinyl-L-ornithine + 2-Oxoglutarate <=> N-Succinyl-L-glutamate 5-semialdehyde + L-Glutamate (R04217, EC 2.6.1.81). Catalysed by succinylornithine aminotransferase: JY391_12310.
4. N-Succinyl-L-glutamate 5-semialdehyde <=> N-Succinyl-L-glutamate. N-Succinyl-L-glutamate 5-semialdehyde + NAD+ + H2O <=> N-Succinyl-L-glutamate + NADH + H+ (R05049, EC 1.2.1.71). Catalysed by succinylglutamic semialdehyde dehydrogenase: astD (JY391_12300).
5. N-Succinyl-L-glutamate <=> L-Glutamate. N-Succinyl-L-glutamate + H2O <=> L-Glutamate + Succinate (R00411, EC 3.5.1.96). Catalysed by succinylglutamate desuccinylase: astE (JY391_12290).

Molybdenum cofactor biosynthesis, GTP => molybdenum cofactor (module M00880, complete in this genome):
1. GTP <=> (8S)-3',8-Cyclo-7,8-dihydroguanosine 5'-triphosphate. GTP + S-Adenosyl-L-methionine + Reduced acceptor <=> (8S)-3',8-Cyclo-7,8-dihydroguanosine 5'-triphosphate + 5'-Deoxyadenosine + L-Methionine + Acceptor (R09394, EC 4.1.99.22). Catalysed by GTP 3',8-cyclase: moaA (JY391_14455).
2. (8S)-3',8-Cyclo-7,8-dihydroguanosine 5'-triphosphate <=> Precursor Z. (8S)-3',8-Cyclo-7,8-dihydroguanosine 5'-triphosphate + H2O <=> Precursor Z + Diphosphate (R11372, EC 4.6.1.17). Catalysed by cyclic pyranopterin monophosphate synthase: moaC (JY391_14445).
3. Precursor Z <=> Molybdopterin. Precursor Z + 2 Thiocarboxy-[sulfur-carrier protein] <=> Molybdopterin + 2 Sulfur-carrier protein (R09395, EC 2.8.1.12). Catalysed by molybdopterin synthase catalytic subunit: moaE (JY391_14435).
4. Molybdopterin <=> Adenylated molybdopterin. ATP + Molybdopterin <=> Diphosphate + Adenylated molybdopterin (R09726, EC 2.7.7.75). Catalysed by molybdopterin adenylyltransferase: moaB (JY391_14450); molybdopterin adenylyltransferase: mog (JY391_18280).
5. Adenylated molybdopterin <=> Molybdoenzyme molybdenum cofactor. Adenylated molybdopterin + Molybdate <=> Molybdoenzyme molybdenum cofactor + AMP + H2O (R09735, EC 2.10.1.1). Catalysed by molybdopterin molybdotransferase: moeA (JY391_14195).

Adenine ribonucleotide biosynthesis, IMP => ADP,ATP (module M00049, complete in this genome):
1. IMP <=> N6-(1,2-Dicarboxyethyl)-AMP. GTP + IMP + L-Aspartate <=> GDP + Orthophosphate + N6-(1,2-Dicarboxyethyl)-AMP (R01135, EC 6.3.4.4). Catalysed by adenylosuccinate synthase: purA (JY391_19900).
2. N6-(1,2-Dicarboxyethyl)-AMP <=> AMP. N6-(1,2-Dicarboxyethyl)-AMP <=> Fumarate + AMP (R01083, EC 4.3.2.2). Catalysed by adenylosuccinate lyase: purB.
3. AMP <=> ADP. ATP + AMP <=> 2 ADP (R00127, EC 2.7.4.3). Catalysed by adenylate kinase: adk (JY391_16260).
4. ADP <=> ATP. ATP + NDP <=> ADP + Nucleoside triphosphate (R00331, EC 2.7.4.6). Catalysed by nucleoside-diphosphate kinase: ndk.

Polyamine biosynthesis, arginine => agmatine => putrescine => spermidine (module M00133, complete in this genome):
1. L-Arginine <=> Agmatine. L-Arginine <=> Agmatine + CO2 (R00566, EC 4.1.1.19). Catalysed by arginine decarboxylase: adiA (JY391_20485); arginine decarboxylase: speA (JY391_18520).
2. Agmatine <=> Putrescine. Agmatine + H2O <=> Putrescine + Urea (R01157, EC 3.5.3.11). Catalysed by agmatinase: speB (JY391_18515).
3. New starting compound: S-Adenosyl-L-methionine <=> S-Adenosylmethioninamine. S-Adenosyl-L-methionine + H+ <=> S-Adenosylmethioninamine + CO2 (R00178, EC 4.1.1.50). Catalysed by S-adenosylmethionine decarboxylase: speD (JY391_17705).
4. S-Adenosylmethioninamine + Putrescine <=> Spermidine. S-Adenosylmethioninamine + Putrescine <=> 5'-Methylthioadenosine + Spermidine (R01920, EC 2.5.1.16). Catalysed by spermidine synthase: speE (JY391_17700).

CMP-KDO biosynthesis, ribulose-5P => CMP-KDO (module M00063, complete in this genome):
1. D-Ribulose 5-phosphate <=> D-Arabinose 5-phosphate. D-Arabinose 5-phosphate <=> D-Ribulose 5-phosphate (R01530, EC 5.3.1.13). Catalysed by arabinose-5-phosphate isomerase: kdsD (JY391_02830).
2. D-Arabinose 5-phosphate <=> 3-Deoxy-D-manno-octulosonate 8-phosphate. 3-Deoxy-D-manno-octulosonate 8-phosphate + Orthophosphate <=> Phosphoenolpyruvate + D-Arabinose 5-phosphate + H2O (R03254, EC 2.5.1.55). Catalysed by 2-dehydro-3-deoxyphosphooctonate aldolase (KDO 8-P synthase): kdsA (JY391_10020).
3. 3-Deoxy-D-manno-octulosonate 8-phosphate <=> 3-Deoxy-D-manno-octulosonate. 3-Deoxy-D-manno-octulosonate 8-phosphate + H2O <=> 3-Deoxy-D-manno-octulosonate + Orthophosphate (R03350, EC 3.1.3.45). Catalysed by 3-deoxy-D-manno-octulosonate 8-phosphate phosphatase (KDO 8-P phosphatase): kdsC (JY391_02825).
4. 3-Deoxy-D-manno-octulosonate <=> CMP-3-deoxy-D-manno-octulosonate. CTP + 3-Deoxy-D-manno-octulosonate <=> Diphosphate + CMP-3-deoxy-D-manno-octulosonate (R03351, EC 2.7.7.38). Catalysed by 3-deoxy-manno-octulosonate cytidylyltransferase (CMP-KDO synthetase): kdsB (JY391_13615).

Histidine degradation, histidine => N-formiminoglutamate => glutamate (module M00045, complete in this genome):
1. L-Histidine <=> Urocanate. L-Histidine <=> Urocanate + Ammonia (R01168, EC 4.3.1.3). Catalysed by histidine ammonia-lyase: hutH (JY391_14500).
2. Urocanate <=> 4-Imidazolone-5-propanoate. 4-Imidazolone-5-propanoate <=> Urocanate + H2O (R02914, EC 4.2.1.49). Catalysed by urocanate hydratase: hutU (JY391_14505).
3. 4-Imidazolone-5-propanoate <=> N-Formimino-L-glutamate. 4-Imidazolone-5-propanoate + H2O <=> N-Formimino-L-glutamate (R02288, EC 3.5.2.7). Catalysed by imidazolonepropionase: JY391_14520.
4. N-Formimino-L-glutamate <=> N-Formyl-L-glutamate. Reaction R02286. No gene is listed for this step.
5. N-Formyl-L-glutamate <=> L-Glutamate. Reaction R00525. No gene is listed for this step.
* Alternative to steps 4-5: N-Formimino-L-glutamate <=> L-Glutamate. N-Formimino-L-glutamate + H2O <=> L-Glutamate + Formamide (R02285, EC 3.5.3.8). Catalysed by formiminoglutamase: JY391_14515.

Assimilatory sulfate reduction, sulfate => H2S (module M00176, complete in this genome):
1. Sulfate <=> Adenylyl sulfate. ATP + Sulfate <=> Diphosphate + Adenylyl sulfate (R00529, EC 2.7.7.4). Catalysed by sulfate adenylyltransferase subunit 1: cysN (JY391_04660); sulfate adenylyltransferase subunit 2: cysD (JY391_04655).
2. Adenylyl sulfate <=> 3'-Phosphoadenylyl sulfate. ATP + Adenylyl sulfate <=> ADP + 3'-Phosphoadenylyl sulfate (R00509, EC 2.7.1.25). Catalysed by adenylylsulfate kinase: cysC (JY391_04665).
3. 3'-Phosphoadenylyl sulfate <=> Sulfite. Thioredoxin + 3'-Phosphoadenylyl sulfate <=> Thioredoxin disulfide + Sulfite + Adenosine 3',5'-bisphosphate (R02021, EC 1.8.4.8). Catalysed by phosphoadenosine phosphosulfate reductase: cysH (JY391_04625).
4. Sulfite <=> Hydrogen sulfide. Hydrogen sulfide + 3 NADP+ + 3 H2O <=> Sulfite + 3 NADPH + 3 H+ (R00858, EC 1.8.1.2). Catalysed by sulfite reductase (NADPH) flavoprotein alpha-component: cysJ (JY391_04615); sulfite reductase (NADPH) hemoprotein beta-component: cysI (JY391_04620).

Glycine cleavage system (module M00621, complete in this genome):
1. Glycine + Lipoylprotein <=> [Protein]-S8-aminomethyldihydrolipoyllysine + CO2 (R03425, EC 1.4.4.2). Catalysed by glycine cleavage system P protein (glycine dehydrogenase): gcvP (JY391_03830).
2. [Protein]-S8-aminomethyldihydrolipoyllysine + Tetrahydrofolate <=> Dihydrolipoylprotein + 5,10-Methylenetetrahydrofolate + Ammonia (R04125, EC 2.1.2.10). Catalysed by glycine cleavage system T protein (aminomethyltransferase): gcvT (JY391_03820).
3. Dihydrolipoylprotein <=> Lipoylprotein. Dihydrolipoylprotein + NAD+ <=> Lipoylprotein + NADH + H+ (R03815, EC 1.8.1.4). Catalysed by dihydrolipoyl dehydrogenase: lpdA.
4. From the substrate of step 2: Glycine + Tetrahydrofolate <=> Ammonia + 5,10-Methylenetetrahydrofolate. Glycine + Tetrahydrofolate + NAD+ <=> 5,10-Methylenetetrahydrofolate + Ammonia + CO2 + NADH + H+ (R01221, EC 1.4.1.27). Catalysed by glycine cleavage system P protein (glycine dehydrogenase): gcvP; dihydrolipoyl dehydrogenase: lpdA; glycine cleavage system T protein (aminomethyltransferase): gcvT; glycine cleavage system H protein: gcvH (JY391_03825).

Galactose degradation, Leloir pathway, galactose => alpha-D-glucose-1P (module M00632, complete in this genome):
1. D-Galactose <=> alpha-D-Galactose (R10619, EC 5.1.3.3). Catalysed by aldose 1-epimerase: galM (JY391_14605).
2. alpha-D-Galactose <=> alpha-D-Galactose 1-phosphate. ATP + alpha-D-Galactose <=> ADP + alpha-D-Galactose 1-phosphate (R01092, EC 2.7.1.6). Catalysed by galactokinase: galK (JY391_14600).
